Path2Models BMID000000140851: Glycine, serine and threonine metabolism
Organism: Bacillus amyloliquefaciens (strain FZB42)
30 reactions and 52 genes.
The model assigns no subsystems; reactions are grouped by the KEGG pathway of their KEGG reaction, so a group may be only a fragment of its pathway. Arrows are two-way because the pipeline did not curate directions.

1. ATP:L-aspartate 4-phosphotransferase, EC 2.7.2.4
   ATP + L-aspartate(1-) <=> 4-phosphonato-L-aspartic acid(2-) + ADP  (intracellular)
   Genes: RBAM_RS02025 [RBAM_004040] or dapG [RBAM_016600] or RBAM_RS12925 [RBAM_025540] or MetaCyc_GCM4_402_MONOMER or MetaCyc_GCM4_1658_MONOMER or MetaCyc_GCM4_2552_MONOMER

2. L-Aspartate-4-semialdehyde:NADP+ oxidoreductase (phosphorylating), EC 1.2.1.11
   H(+) + 4-phosphonato-L-aspartic acid(2-) + NADPH <=> L-aspartate 4-semialdehyde + NADP(+) + phosphate  (intracellular)
   Genes: asd [RBAM_016590] or MetaCyc_GCM4_1657_MONOMER

3. L-Homoserine:NAD+ oxidoreductase, EC 1.1.1.3
   H(+) + NADH(2-) + L-aspartate 4-semialdehyde <=> L-homoserine zwitterion + NAD(+)  (intracellular)
   Genes: RBAM_RS14870 [RBAM_029370]

4. ATP:L-homoserine O-phosphotransferase, EC 2.7.1.39
   H(+) + O-phosphonato-L-homoserine(2-) + ADP <=> ATP + L-homoserine zwitterion  (intracellular)
   Genes: thrB [RBAM_029350] or MetaCyc_GCM4_2933_MONOMER

5. L-homoserine:NADP+ oxidoreductase, EC 1.1.1.3
   H(+) + L-aspartate 4-semialdehyde + NADPH <=> L-homoserine zwitterion + NADP(+)  (intracellular)
   Genes: RBAM_RS14870 [RBAM_029370] or MetaCyc_GCM4_2935_MONOMER

6. p-Cumic alcohol:NADP+ oxidoreductase, EC 1.2.1.8
   H2O + betaine aldehyde + NADP(+) <=> 2 H(+) + betaine + NADPH  (intracellular)
   Genes: betB [RBAM_028160]

7. p-cumic alcohol:NAD+ oxidoreductase, EC 1.2.1.3, 1.2.1.8
   H2O + betaine aldehyde + NAD(+) <=> 2 H(+) + NADH(2-) + betaine  (intracellular)
   Genes: betB [RBAM_028160]

8. Trimethylaminoacetate:L-homosysteine S-methyltransferase, EC 2.1.1.5
   homocysteine zwitterion + betaine <=> N,N-dimethylglycine zwitterion + L-methionine zwitterion  (intracellular)
   Genes: mmuM [RBAM_002780] or RBAM_RS05585 [RBAM_011020] or metE [RBAM_013040]

9. 3-Phospho-D-glycerate:NAD+ 2-oxidoreductase, EC 1.1.1.95
   H(+) + NADH(2-) + 3-phospho-hydroxypyruvate <=> 3-phospho-D-glycerate + NAD(+)  (intracellular)
   Genes: RBAM_RS09445 [RBAM_018760] or serA [RBAM_021220] or MetaCyc_GCM4_2120_MONOMER

10. 2-Phospho-D-glycerate 2,3-phosphomutase, EC 5.4.2.1, 5.4.2.4
   3-phospho-D-glycerate <=> 2-phospho-D-glycerate  (intracellular)
   Genes: gpmI [RBAM_031270] or MetaCyc_GCM4_3125_MONOMER

11. ATP:(R)-glycerate 3-phosphotransferase, EC 2.7.1.31
   H(+) + 3-phospho-D-glycerate + ADP <=> D-glycerate + ATP  (intracellular)
   Genes: RBAM_RS00085 [RBAM_000170] or MetaCyc_GCM4_17_MONOMER

12. L-threonine:NAD+ oxidoreductase, EC 1.1.1.103
   2 H(+) + NADH(2-) + L-2-amino-3-oxobutanoate <=> L-threonine zwitterion + NAD(+)  (intracellular)
   Genes: tdh [RBAM_016830] or MetaCyc_GCM4_1681_MONOMER

13. dihydrolipoylprotein:NAD+ oxidoreductase, EC 1.8.1.4
   H(+) + NADH(2-) + lipoylprotein <=> dihydrolipoylprotein + NAD(+)  (intracellular)
   Genes: lpdA [RBAM_008330] or lpdA [RBAM_014450] or lpdA [RBAM_022340]

14. S-aminomethyldihydrolipoylprotein:(6S)-tetrahydrofolate aminomethyltransferase (ammonia-forming), EC 2.1.2.10
   NH4(+) + dihydrolipoylprotein + (6R)-5,10-methylenetetrahydrofolate <=> (6S)-5,6,7,8-tetrahydrofolate + S(8)-aminomethyldihydrolipoylprotein  (intracellular)
   Genes: gcvT [RBAM_022890] or glyA [RBAM_034060]

15. glycine:lipoylprotein oxidoreductase (decarboxylating and acceptor-aminomethylating), EC 1.4.4.2
   CO(2) + S(8)-aminomethyldihydrolipoylprotein <=> glycine + lipoylprotein  (intracellular)
   Genes: gcvPB [RBAM_022870] or gcvPA [RBAM_022880]

16. 5,10-Methylenetetrahydrofolate:glycine hydroxymethyltransferase, EC 2.1.2.1
   (6R)-5,10-methylenetetrahydrofolate + H2O + glycine <=> L-serine + (6S)-5,6,7,8-tetrahydrofolate  (intracellular)
   Genes: glyA [RBAM_034060] or gcvT [RBAM_022890] or MetaCyc_GCM4_3403_MONOMER

17. L-serine ammonia-lyase, EC 4.2.1.13, 4.3.1.15, 4.3.1.17, 4.3.1.19
   NH4(+) + pyruvate <=> L-serine  (intracellular)
   Genes: sdaAB [RBAM_015680] or sdaAA [RBAM_015690] or ilvA [RBAM_019920] or MetaCyc_GCM4_1566_MONOMER or MetaCyc_GCM4_1567_MONOMER

18. CDP-diacylglycerol:L-serine 3-phosphatidyltransferase, EC 2.7.8.8
   H(+) + CMP + 3-sn-phosphatidyl-L-serine <=> a CDP-diacylglycerol + L-serine  (intracellular)
   Genes: pssA [RBAM_002700] or MetaCyc_GCM4_268_MONOMER

19. L-serine hydro-lyase [adding 1-C-(indol-3-yl)glycerol 3-phosphate; L-tryptophan and glyceraldehyde-3-phosphate-forming], EC 4.2.1.20
   H2O + D-glyceraldehyde 3-phosphate + L-tryptophan zwitterion <=> L-serine + (1S,2R)-1-C-(indol-3-yl)glycerol 3-phosphate(2-)  (intracellular)
   Genes: trpA [RBAM_020790] or trpB [RBAM_020800] or MetaCyc_GCM4_2078_MONOMER

20. L-Serine:glyoxylate aminotransferase, EC 2.6.1.45
   L-serine + glyoxylate <=> glycine + 3-hydroxypyruvate  (intracellular)
   Genes: glyA [RBAM_034060]

21. Acetyl-CoA:glycine C-acetyltransferase, EC 2.3.1.29, 2.3.1.37
   H(+) + CoA + L-2-amino-3-oxobutanoate <=> acetyl-CoA(4-) + glycine  (intracellular)
   Genes: RBAM_RS08490 [RBAM_016840] or MetaCyc_GCM4_1682_MONOMER

22. sarcosine:oxygen oxidoreductase (demethylating), EC 1.5.3.1
   H2O + sarcosine + dioxygen <=> hydrogen peroxide + glycine + formaldehyde  (intracellular)
   Genes: MetaCyc_GCM4_1166_MONOMER

23. O-phospho-L-serine phosphohydrolase, EC 3.1.3.2, 3.1.3.26, 3.1.3.3, 3.1.3.8
   H2O + O-phospho-L-serine <=> L-serine + phosphate  (intracellular)

24. R08557, EC 1.1.1.-, 1.1.1.1, 1.1.99.1
   H(+) + NADH(2-) + betaine aldehyde <=> NAD(+) + choline  (intracellular)
   Genes: gbsB [RBAM_028150]

25. R08558, EC 1.1.1.-, 1.1.1.1
   H(+) + betaine aldehyde + NADPH <=> NADP(+) + choline  (intracellular)
   Genes: gbsB [RBAM_028150]

26. L-threonine ammonia-lyase (2-oxobutanoate-forming), EC 4.3.1.19
   NH4(+) + 2-oxobutanoate <=> L-threonine zwitterion  (intracellular)
   Genes: ilvA [RBAM_019920] or MetaCyc_GCM4_1990_MONOMER

27. O-phospho-L-homoserine phosphate-lyase (adding water;L-threonine-forming), EC 4.2.3.1, 4.2.99.2
   O-phosphonato-L-homoserine(2-) + H2O <=> L-threonine zwitterion + phosphate  (intracellular)
   Genes: thrC [RBAM_029360] or MetaCyc_GCM4_2934_MONOMER

28. 3-Phosphoserine:2-oxoglutarate aminotransferase, EC 2.6.1.52
   2-oxoglutarate + O-phospho-L-serine <=> 3-phospho-hydroxypyruvate + L-glutamate  (intracellular)
   Genes: serC [RBAM_010260] or MetaCyc_GCM4_1024_MONOMER

29. D-serine ammonia-lyase, EC 4.3.1.18
   NH4(+) + pyruvate <=> D-serine zwitterion  (intracellular)
   Genes: dsdA [RBAM_021900] or MetaCyc_GCM4_2188_MONOMER

30. aminoacetone:oxygen oxidoreductase(deaminating), EC 1.4.3.21, 1.4.3.4
   NH4(+) + hydrogen peroxide + methylglyoxal <=> ammonioacetone + H2O + dioxygen  (intracellular)

Genes: gpmI, MetaCyc_GCM4_3125_MONOMER, betB, RBAM_RS00085, MetaCyc_GCM4_17_MONOMER, RBAM_RS09445, serA, MetaCyc_GCM4_2120_MONOMER, RBAM_RS02025, dapG, RBAM_RS12925, MetaCyc_GCM4_402_MONOMER, MetaCyc_GCM4_1658_MONOMER, MetaCyc_GCM4_2552_MONOMER, serC, MetaCyc_GCM4_1024_MONOMER, glyA, gcvT, MetaCyc_GCM4_3403_MONOMER, ilvA, MetaCyc_GCM4_1990_MONOMER, thrC, MetaCyc_GCM4_2934_MONOMER, tdh, MetaCyc_GCM4_1681_MONOMER, RBAM_RS08490, MetaCyc_GCM4_1682_MONOMER, asd, MetaCyc_GCM4_1657_MONOMER, sdaAB, sdaAA, MetaCyc_GCM4_1566_MONOMER, MetaCyc_GCM4_1567_MONOMER, thrB, MetaCyc_GCM4_2933_MONOMER, gcvPB, gcvPA, RBAM_RS14870, MetaCyc_GCM4_2935_MONOMER, dsdA, MetaCyc_GCM4_2188_MONOMER, lpdA, gbsB, pssA, MetaCyc_GCM4_268_MONOMER, trpA, trpB, MetaCyc_GCM4_2078_MONOMER, mmuM, RBAM_RS05585, metE, MetaCyc_GCM4_1166_MONOMER